Miscellaneous in an organism or community that the file does not name
Subsystem of panLactobacillus_iners (korem-lab/pymgpipe), a genome-scale metabolic model of an organism or community that the file does not name. It holds 11 reactions.

1. Amide hydrolase (AMDH)
   Amide + H2O ⇌ R total + Ammonium  (cytosol)

2. D-Glyceraldehyde 3-phosphate phosphatase (GLYALDPP)
   L-arginine + Glyceraldehyde 3-phosphate ⇌ H+ + L-N2-(2-Carboxyethyl)arginine + phosphate  (cytosol)

3. Peptidylproline Cis-Trans-Isomerase (HMR_9492)
   Peptidylproline-(Omega=0) ⇌ Peptidylproline-(Omega=180)  (cytosol)

4. S-Adenosyl-L-Methionine:tRNA Guanine N7-Methyltransferase; (HMR_9520)
   tRNA-Containing-N7-Methylguanine + S-Adenosyl-L-homocysteine + H+ ⇌ tRNA-Guanine + S-Adenosyl-L-methionine  (cytosol)

5. alcohol:NAD+ oxidoreductase (OHNADOR)
   2-Hydroxymethylnaphthalene + NAD+ ⇌ 2-Naphthaldehyde + H+ + NADH  (cytosol)

6. alcohol:NAD+ oxidoreductase (OHOR)
   1-Hydroxymethylnaphthalene + NAD+ ⇌ 1-Naphthaldehyde + H+ + NADH  (cytosol)

7. primary_alcohol:NAD+ oxidoreductase (POHNADOR)
   Primary alcohol + NAD+ ⇌ Aldehyde + H+ + NADH  (cytosol)

8. [Acetyl-CoA carboxylase] phosphate phosphohydrolase (PPH)
   [Acetyl-CoA carboxylase] phosphate + H2O ⇌ [Acetyl-CoA carboxylase] + H+ + phosphate  (cytosol)

9. Secondary_alcohol:NAD+ oxidoreductase (SOHOR)
   Secondary alcohol + NAD+ ⇌ H+ + Ketone + NADH  (cytosol)

10. CTP:D-Tagatose 6-Phosphate 1-Phosphotransferase (r0610)
   D-tagatofuranose 6-phosphate(2-) + CTP ⇌ D-tagatofuranose 1,6-bisphosphate(4-) + CDP + H+  (cytosol)

11. ITP:D-Tagatose 6-Phosphate 1-Phosphotransferase (r0611)
   D-tagatofuranose 6-phosphate(2-) + ITP(3-) ⇌ D-tagatofuranose 1,6-bisphosphate(4-) + H+ + IDP(3-)  (cytosol)